One subsystem of Model Exported from COBRA Toolbox (emilpaulitz/PCM), a genome-scale metabolic model of an organism or community that the file does not name: 3 reactions and 12 genes.

reaction | equation | compartment | EC | gene rule | PMID
succinate-semialdehyde:NAD+ oxidoreductase | H2O, water + NAD+ + Succinate semialdehyde => NADH + H+, proton + Succinate | chloroplast | 1.2.1.16, 1.2.1.24 | Potri.016G102000 or Potri.010G174000 or Potri.008G081900 | -
4-aminobutanoate:2-oxoglutarate aminotransferase | alpha-Ketoglutarate, 2-Oxoglutarate + H+, proton + 4-Aminobutanoate <=> Glutamate + Succinate semialdehyde | chloroplast | 2.6.1.19 | Potri.016G018500 or Potri.006G020900 | -
L-glutamate 1-carboxy-lyase (4-aminobutanoate-forming) | Glutamate + H+, proton => CO2, carbon dioxide + 4-Aminobutanoate | chloroplast | 4.1.1.15 | Potri.T059300 or Potri.010G100500 or Potri.T059200 or Potri.008G141100 or Potri.004G075300 or Potri.004G075200 or Potri.012G039000 | -

Genes: Potri.016G102000, Potri.010G174000, Potri.008G081900, Potri.016G018500, Potri.006G020900, Potri.T059300, Potri.010G100500, Potri.T059200, Potri.008G141100, Potri.004G075300, Potri.004G075200, Potri.012G039000

Subsystem: MetaCyc:L-glutamate degradation IV